Cysteine and methionine metabolism in Leptotrichia buccalis (strain ATCC 14201 / DSM 1135 / JCM 12969 / NCTC 10249)
Subsystem of Path2Models BMID000000140955, a genome-scale metabolic model of Leptotrichia buccalis (strain ATCC 14201 / DSM 1135 / JCM 12969 / NCTC 10249). It holds 35 reactions and 41 genes.
The model assigns no subsystems; reactions are grouped by the KEGG pathway of their KEGG reaction, so a group may be only a fragment of its pathway. Arrows are two-way because the pipeline did not curate directions.

1. ATP:L-aspartate 4-phosphotransferase (MNXR861_i), EC 2.7.2.4
   ATP + L-aspartate(1-) <-> 4-phosphonato-L-aspartic acid(2-) + ADP  (intracellular)
   Genes: Lebu_0846 or Lebu_1360 or MetaCyc_GHCR_872_MONOMER or MetaCyc_GHCR_1387_MONOMER

2. L-Aspartate-4-semialdehyde:NADP+ oxidoreductase (phosphorylating) (MNXR832_i), EC 1.2.1.11
   H(+) + 4-phosphonato-L-aspartic acid(2-) + NADPH <-> L-aspartate 4-semialdehyde + NADP(+) + phosphate  (intracellular)
   Genes: Lebu_0703 or MetaCyc_GHCR_729_MONOMER

3. L-Homoserine:NAD+ oxidoreductase (MNXR3044_i), EC 1.1.1.3
   H(+) + NADH(2-) + L-aspartate 4-semialdehyde <-> L-homoserine zwitterion + NAD(+)  (intracellular)
   Genes: Lebu_0845

4. L-homoserine:NADP+ oxidoreductase (MNXR3045_i), EC 1.1.1.3
   H(+) + L-aspartate 4-semialdehyde + NADPH <-> L-homoserine zwitterion + NADP(+)  (intracellular)
   Genes: Lebu_0845 or MetaCyc_GHCR_871_MONOMER

5. Succinyl-CoA:L-homoserine O-succinyltransferase (MNXR3051_i), EC 2.3.1.46
   CoA + O-succinyl-L-homoserinate(1-) <-> L-homoserine zwitterion + succinyl-CoA(5-)  (intracellular)
   Genes: Lebu_1265

6. Acetyl-CoA:L-homoserine O-acetyltransferase (MNXR3046_i), EC 2.3.1.31
   CoA + O-acetyl-L-homoserine zwitterion <-> acetyl-CoA(4-) + L-homoserine zwitterion  (intracellular)

7. acetyl-CoA:L-serine O-acetyltransferase (MNXR4808_i), EC 2.3.1.30
   CoA + O-acetyl-L-serine zwitterion <-> acetyl-CoA(4-) + L-serine  (intracellular)
   Genes: Lebu_0125 or MetaCyc_GHCR_131_MONOMER

8. L-serine hydro-lyase (adding homocysteine; L-cystathionine-forming) (MNXR1363_i), EC 4.2.1.22
   H2O + L-cystathionine dizwitterion <-> homocysteine zwitterion + L-serine  (intracellular)
   Genes: MetaCyc_GHCR_130_MONOMER

9. 5-Methyltetrahydrofolate:L-homocysteine S-methyltransferase (MNXR3495_i), EC 2.1.1.13, 2.1.1.14
   L-methionine zwitterion + (6S)-5,6,7,8-tetrahydrofolate <-> homocysteine zwitterion + 5-methyltetrahydrofolate(2-)  (intracellular)
   Genes: Lebu_1463 or Lebu_0514 or MetaCyc_GHCR_1490_MONOMER

10. L-cystathionine L-homocysteine-lyase (deaminating; pyruvate-forming) (MNXR1361_i), EC 4.4.1.8
   H2O + L-cystathionine dizwitterion <-> homocysteine zwitterion + NH4(+) + pyruvate  (intracellular)
   Genes: Lebu_1479 or Lebu_2126 or MetaCyc_GHCR_1506_MONOMER

11. 5-Methyltetrahydropteroyltri-L-glutamate:L-homocysteine S-methyltransferase (MNXR7613_i), EC 2.1.1.14
   homocysteine zwitterion + 5-methyltetrahydropteroyltri-L-glutamate(4-) <-> tetrahydropteroyltri-L-glutamate(4-) + L-methionine zwitterion  (intracellular)
   Genes: Lebu_0514 or Lebu_1463 or MetaCyc_GHCR_536_MONOMER or MetaCyc_GHCR_537_MONOMER or MetaCyc_GHCR_1490_MONOMER

12. ATP:L-methionine S-adenosyltransferase (MNXR3487_i), EC 2.5.1.6
   H2O + ATP + L-methionine zwitterion <-> diphosphate(3-) + S-adenosyl-L-methionine + phosphate  (intracellular)
   Genes: Lebu_0761 or MetaCyc_GHCR_787_MONOMER

13. S-adenosyl-L-methionine carboxy-lyase [(5-deoxy-5-adenosyl)(3-aminopropyl)methylsulfonium-forming] (MNXR484_i), EC 4.1.1.50
   H(+) + S-adenosyl-L-methionine <-> CO(2) + S-adenosylmethioninaminium  (intracellular)
   Genes: Lebu_1828 or MetaCyc_GHCR_1859_MONOMER

14. S-adenosylmethioninamine:putrescine 3-aminopropyltransferase (MNXR4892_i), EC 2.5.1.16
   H(+) + spermidine(3+) + 5'-S-methyl-5'-thioadenosine <-> putrescine + S-adenosylmethioninaminium  (intracellular)
   Genes: Lebu_1824 or MetaCyc_GHCR_1855_MONOMER

15. S-adenosylmethioninamine:spermidine 3-aminopropyltransferase (MNXR4895_i), EC 2.5.1.16, 2.5.1.22
   H(+) + 5'-S-methyl-5'-thioadenosine + spermine(4+) <-> spermidine(3+) + S-adenosylmethioninaminium  (intracellular)
   Genes: Lebu_1824

16. S-Adenosyl-L-methionine:L-homocysteine S-methyltransferase (MNXR2929_i), EC 2.1.1.-, 2.1.1.10
   H(+) + S-adenosyl-L-homocysteine + L-methionine zwitterion <-> homocysteine zwitterion + S-adenosyl-L-methionine  (intracellular)
   Genes: Lebu_0514 or Lebu_1463 or MetaCyc_GHCR_536_MONOMER

17. S-Adenosyl-L-methionine:DNA (cytosine-5-)-methyltransferase (MNXR59724_i), EC 2.1.1.37
   H(+) + a DNA 5-methylcytosine + S-adenosyl-L-homocysteine <-> DNA-Cytosines + S-adenosyl-L-methionine  (intracellular)
   Genes: MetaCyc_GHCR_225_MONOMER or MetaCyc_GHCR_502_MONOMER or MetaCyc_GHCR_594_MONOMER or MetaCyc_GHCR_1392_MONOMER or MetaCyc_GHCR_1701_MONOMER or MetaCyc_GHCR_2243_MONOMER

18. S-(5-deoxy-D-ribos-5-yl)-L-homocysteine homocysteine-lyase [(4S)-4,5-dihydroxypentan-2,3-dione-forming] (MNXR4623_i), EC 4.4.1.21
   homocysteine zwitterion + (S)-4,5-dihydroxypentane-2,3-dione <-> S-(5-deoxy-D-ribos-5-yl)-L-homocysteine zwitterion  (intracellular)
   Genes: Lebu_1770 or MetaCyc_GHCR_1798_MONOMER

19. S-Adenosyl-L-homocysteine homocysteinylribohydrolase (MNXR579_i), EC 3.2.2.9
   adenine + S-(5-deoxy-D-ribos-5-yl)-L-homocysteine zwitterion <-> S-adenosyl-L-homocysteine + H2O  (intracellular)
   Genes: Lebu_2132 or MetaCyc_GHCR_2185_MONOMER

20. Trimethylaminoacetate:L-homosysteine S-methyltransferase (MNXR949_i), EC 2.1.1.5
   homocysteine zwitterion + betaine <-> N,N-dimethylglycine zwitterion + L-methionine zwitterion  (intracellular)
   Genes: Lebu_0514 or Lebu_1463

21. O-acetyl-L-homoserine:hydrogen sulfide S-(3-amino-3-carboxypropyl)transferase (MNXR30666_i), EC 2.5.1.49, 4.2.99.10, 4.2.99.8
   O-acetyl-L-homoserine zwitterion + hydrogen sulfide <-> homocysteine zwitterion + acetate  (intracellular)
   Genes: MetaCyc_GHCR_1490_MONOMER

22. O3-acetyl-L-serine:hydrogen-sulfide 2-amino-2-carboxyethyltransferase (MNXR30965_i), EC 2.5.1.47, 2.5.1.49, 2.5.1.65, 4.2.99.8
   acetate + L-cysteine zwitterion <-> O-acetyl-L-serine zwitterion + hydrogen sulfide  (intracellular)
   Genes: Lebu_0124 or MetaCyc_GHCR_130_MONOMER

23. O3-Acetyl-L-serine acetate-lyase (adding hydrogen sulfide) (MNXR1354_i), EC 2.5.1.47, 2.5.1.48
   H(+) + S-sulfo-L-cysteine + acetate <-> trioxidosulfanidosulfate(1-) + O-acetyl-L-serine zwitterion  (intracellular)
   Genes: MetaCyc_GHCR_130_MONOMER

24. L-Cysteine hydrogen-sulfide-lyase (deaminating; pyruvate-forming) (MNXR32753_i), EC 4.1.99.1, 4.4.1.1, 4.4.1.8
   H2O + L-cysteine zwitterion <-> H(+) + NH4(+) + pyruvate + hydrogen sulfide  (intracellular)
   Genes: Lebu_1479 or Lebu_2126

25. L-Cystine L-Cysteine-lyase (deaminating) (MNXR1351_i), EC 4.4.1.1, 4.4.1.8
   H2O + L-cystine zwitterion <-> NH4(+) + pyruvate + 3-disulfanyl-L-alanine zwitterion  (intracellular)
   Genes: Lebu_1479 or Lebu_2126

26. L-cystathionine cysteine-lyase (deaminating; 2-oxobutanoate-forming) (MNXR1358_i), EC 4.4.1.1
   H2O + L-cystathionine dizwitterion <-> NH4(+) + 2-oxobutanoate + L-cysteine zwitterion  (intracellular)
   Genes: MetaCyc_GHCR_130_MONOMER

27. O-Succinyl-L-homoserine succinate-lyase (deaminating; 2-oxobutanoate-forming) (MNXR4845_i), EC 2.5.1.48, 4.2.99.9
   H(+) + H2O + O-succinyl-L-homoserinate(1-) <-> 2 H(+) + NH4(+) + 2-oxobutanoate + succinate(2-)  (intracellular)
   Genes: MetaCyc_GHCR_1506_MONOMER

28. O-Succinyl-L-homoserine succinate-lyase (adding cysteine) (MNXR4843_i), EC 2.5.1.48, 4.2.99.9
   H(+) + succinate(2-) + L-cystathionine dizwitterion <-> L-cysteine zwitterion + O-succinyl-L-homoserinate(1-)  (intracellular)
   Genes: MetaCyc_GHCR_1506_MONOMER

29. L-cysteine:2-oxoglutarate aminotransferase (MNXR1357_i), EC 2.6.1.1
   2-oxoglutarate + L-cysteine zwitterion <-> 3-mercaptopyruvate + glutamate(1-)  (intracellular)
   Genes: Lebu_1146

30. L-Cysteine:2-oxoglutarate aminotransferase (MNXR30967_i), EC 2.6.1.1, 2.6.1.3
   2-oxoglutarate + L-cysteine zwitterion <-> 3-mercaptopyruvate + L-glutamate  (intracellular)
   Genes: Lebu_1146

31. L-cysteate:2-oxoglutarate aminotransferase (MNXR31786_i), EC 2.6.1.1
   2-oxoglutarate + L-cysteate(1-) <-> 3-sulfonatopyruvate(2-) + L-glutamate  (intracellular)
   Genes: Lebu_1146 or MetaCyc_GHCR_685_MONOMER or MetaCyc_GHCR_1173_MONOMER

32. 3-sulfino-L-alanine:2-oxoglutarate aminotransferase (MNXR54915_i), EC 2.6.1.-, 2.6.1.1
   2-oxoglutarate + 3-sulfino-L-alanine <-> 3-sulfinyl-pyruvate + L-glutamate  (intracellular)
   Genes: Lebu_1146

33. Methylthioadenosine methylthioribohydrolase (MNXR55735_i), EC 3.2.2.16, 3.2.2.9
   adenine + 5-S-methyl-5-thio-alpha-D-ribofuranose <-> 5'-S-methyl-5'-thioadenosine + H2O  (intracellular)
   Genes: Lebu_2132

34. 3-Sulfino-L-alanine 4-carboxy-lyase (MNXR1355_i), EC 4.1.1.12
   H(+) + 3-sulfino-L-alanine <-> L-alanine zwitterion + sulfur dioxide  (intracellular)
   Genes: Lebu_0659

35. 5-Methylthio-5-deoxy-D-ribose-1-phosphate ketol-isomerase (MNXR3650_i), EC 5.3.1.23
   S-methyl-5-thio-alpha-D-ribose 1-phosphate(2-) <-> S-methyl-5-thio-D-ribulose 1-phosphate(2-)  (intracellular)